# Carbon metabolism - Halobacterium noricense
KEGG pathway hno01200
Organism: Halobacterium noricense (Prokaryotes > Archaea > Methanobacteriota > Halobacterium)
Projected from a reference pathway through KEGG orthologs, so not all of it need apply to this organism.
Class: Pathway map

[Citrate cycle (TCA cycle, Krebs cycle) (module M00009, complete in this genome)]
1) Acetyl-CoA + Oxaloacetate <=> Citrate. Citrate + CoA <=> Acetyl-CoA + H2O + Oxaloacetate (R00351, EC 2.3.3.1). Catalysed by citrate synthase: LT974_13785.
2) Citrate => Isocitrate. Citrate <=> cis-Aconitate + H2O (R01325, EC 4.2.1.3). Catalysed by aconitate hydratase: LT974_14800. Then: Isocitrate <=> cis-Aconitate + H2O (R01900, EC 4.2.1.3). Catalysed by aconitate hydratase: LT974_14800. Alternatively: Citrate <=> Isocitrate (R01324, EC 4.2.1.3). Catalysed by aconitate hydratase: LT974_14800.
3) Isocitrate => 2-Oxoglutarate. Isocitrate + NADP+ <=> Oxalosuccinate + NADPH + H+ (R01899, EC 1.1.1.42). Catalysed by isocitrate dehydrogenase: icd (LT974_08445), icd (LT974_12830). Then: Oxalosuccinate <=> 2-Oxoglutarate + CO2 (R00268, EC 1.1.1.42). Catalysed by isocitrate dehydrogenase: icd. Alternatively: Isocitrate + NADP+ <=> 2-Oxoglutarate + CO2 + NADPH + H+ (R00267, EC 1.1.1.42). Catalysed by isocitrate dehydrogenase: icd.
4) 2-Oxoglutarate + Enzyme N6-(lipoyl)lysine => [Dihydrolipoyllysine-residue succinyltransferase] S-succinyldihydrolipoyllysine. Reaction R00621 then R03316 or R01700. No gene is listed for this step.
5) [Dihydrolipoyllysine-residue succinyltransferase] S-succinyldihydrolipoyllysine => Succinyl-CoA + Enzyme N6-(dihydrolipoyl)lysine. Reaction R02570. No gene is listed for this step.
6) Enzyme N6-(dihydrolipoyl)lysine => Enzyme N6-(lipoyl)lysine. Enzyme N6-(dihydrolipoyl)lysine + NAD+ <=> Enzyme N6-(lipoyl)lysine + NADH + H+ (R07618, EC 1.8.1.4). Catalysed by dihydrolipoyl dehydrogenase: lpdA (LT974_08585), lpdA (LT974_15265).
  Alternative to steps 4-5: 2-Oxoglutarate <=> Succinyl-CoA. 2 Reduced ferredoxin + Succinyl-CoA + CO2 + 2 H+ <=> 2 Oxidized ferredoxin + 2-Oxoglutarate + CoA (R01197, EC 1.2.7.11, 1.2.7.3). Catalysed by 2-oxoglutarate/2-oxoacid ferredoxin oxidoreductase subunit alpha: LT974_03040; 2-oxoglutarate/2-oxoacid ferredoxin oxidoreductase subunit beta: LT974_03035.
7) Succinyl-CoA <=> Succinate. ATP + Succinate + CoA <=> ADP + Orthophosphate + Succinyl-CoA (R00405, EC 6.2.1.5). Catalysed by succinyl-CoA synthetase alpha subunit: sucD (LT974_11190); succinyl-CoA synthetase beta subunit: sucC (LT974_11185). Alternatively: Succinyl-CoA + Acetate <=> Acetyl-CoA + Succinate (R10343, EC 2.8.3.18). Catalysed by succinyl-CoA:acetate CoA-transferase: LT974_08870.
8) Succinate <=> Fumarate. Quinone + Succinate <=> Hydroquinone + Fumarate (R02164, EC 1.3.5.1). Catalysed by succinate dehydrogenase flavoprotein subunit: LT974_09130; succinate dehydrogenase iron-sulfur subunit: LT974_09125; succinate dehydrogenase cytochrome b subunit: sdhC (LT974_09115); succinate dehydrogenase membrane anchor subunit: LT974_09120.
9) Fumarate <=> (S)-Malate. (S)-Malate <=> Fumarate + H2O (R01082, EC 4.2.1.2). Catalysed by fumarate hydratase, class II: LT974_07485.
10) (S)-Malate <=> Oxaloacetate. (S)-Malate + NAD+ <=> Oxaloacetate + NADH + H+ (R00342, EC 1.1.1.37). Catalysed by malate dehydrogenase: LT974_15405.

[Glycolysis, core module involving three-carbon compounds (module M00002, complete in this genome)]
1) Glycerone phosphate <=> D-Glyceraldehyde 3-phosphate. D-Glyceraldehyde 3-phosphate <=> Glycerone phosphate (R01015, EC 5.3.1.1). Catalysed by triosephosphate isomerase (TIM): tpiA (LT974_06035).
2) D-Glyceraldehyde 3-phosphate <=> 3-Phospho-D-glyceroyl phosphate. D-Glyceraldehyde 3-phosphate + Orthophosphate + NAD+ <=> 3-Phospho-D-glyceroyl phosphate + NADH + H+ (R01061, EC 1.2.1.59). Catalysed by glyceraldehyde-3-phosphate dehydrogenase (NAD(P)+) (phosphorylating): LT974_01205. Alternatively: D-Glyceraldehyde 3-phosphate + Orthophosphate + NADP+ <=> 3-Phospho-D-glyceroyl phosphate + NADPH + H+ (R01063, EC 1.2.1.59). Catalysed by glyceraldehyde-3-phosphate dehydrogenase (NAD(P)+) (phosphorylating): LT974_01205.
3) 3-Phospho-D-glyceroyl phosphate <=> 3-Phospho-D-glycerate. ATP + 3-Phospho-D-glycerate <=> ADP + 3-Phospho-D-glyceroyl phosphate (R01512, EC 2.7.2.3). Catalysed by phosphoglycerate kinase: pgk (LT974_09465).
4) 3-Phospho-D-glycerate <=> 2-Phospho-D-glycerate. 2-Phospho-D-glycerate <=> 3-Phospho-D-glycerate (R01518, EC 5.4.2.12). Catalysed by 2,3-bisphosphoglycerate-independent phosphoglycerate mutase: gpmI (LT974_12895).
5) 2-Phospho-D-glycerate <=> Phosphoenolpyruvate. 2-Phospho-D-glycerate <=> Phosphoenolpyruvate + H2O (R00658, EC 4.2.1.11). Catalysed by enolase 1/2/3: eno (LT974_10960).
6) Phosphoenolpyruvate => Pyruvate. ATP + Pyruvate <=> ADP + Phosphoenolpyruvate (R00200, EC 2.7.1.40). Catalysed by pyruvate kinase: pyk (LT974_02375).

[Glyoxylate cycle (module M00012, complete in this genome)]
1) Acetyl-CoA + Oxaloacetate <=> Citrate. Reaction R00351 (LT974_13785), as in step 1 of module M00009.
2) Citrate => cis-Aconitate. Reaction R01325 (LT974_14800), as in step 2 of module M00009.
3) cis-Aconitate => Isocitrate. Reaction R01900 (LT974_14800), as in step 2 of module M00009.
4) Isocitrate => Glyoxylate. Isocitrate <=> Succinate + Glyoxylate (R00479, EC 4.1.3.1). Catalysed by isocitrate/methylisocitrate lyase: aceA (LT974_13705).
5) Acetyl-CoA + Glyoxylate => (S)-Malate. L-Malyl-CoA <=> Acetyl-CoA + Glyoxylate (R00473, EC 4.1.3.24). Catalysed by bifunctional (S)-malyl-CoA lyase/thioesterase: LT974_13710. Then: L-Malyl-CoA + H2O <=> (S)-Malate + CoA (R10612, EC 3.1.2.30). Catalysed by bifunctional (S)-malyl-CoA lyase/thioesterase: LT974_13710.
6) (S)-Malate <=> Oxaloacetate. Reaction R00342 (LT974_15405), as in step 10 of module M00009.

[Pentose phosphate pathway, oxidative phase, glucose-6P => ribulose-5P (module M00006, complete in this genome)]
1) beta-D-Glucose 6-phosphate => D-Glucono-1,5-lactone 6-phosphate. beta-D-Glucose 6-phosphate + NAD+ <=> D-Glucono-1,5-lactone 6-phosphate + NADH + H+ (R10907, EC 1.1.1.388). Catalysed by NAD+ dependent glucose-6-phosphate dehydrogenase: LT974_01500.
2) D-Glucono-1,5-lactone 6-phosphate => 6-Phospho-D-gluconate. D-Glucono-1,5-lactone 6-phosphate + H2O <=> 6-Phospho-D-gluconate (R02035, EC 3.1.1.31). Catalysed by 6-phosphogluconolactonase: LT974_16155.
3) 6-Phospho-D-gluconate => D-Ribulose 5-phosphate. 6-Phospho-D-gluconate + NADP+ <=> D-Ribulose 5-phosphate + CO2 + NADPH + H+ (R01528, EC 1.1.1.44). Catalysed by 6-phosphogluconate dehydrogenase: LT974_06710, LT974_14895. Alternatively: 6-Phospho-D-gluconate + NAD+ <=> D-Ribulose 5-phosphate + CO2 + NADH + H+ (R10221, EC 1.1.1.343). Catalysed by 6-phosphogluconate dehydrogenase: LT974_06710, LT974_14895.

[Glycine cleavage system (module M00621, complete in this genome)]
1) Glycine + Lipoylprotein <=> [Protein]-S8-aminomethyldihydrolipoyllysine + CO2 (R03425, EC 1.4.4.2). Catalysed by glycine cleavage system P protein (glycine dehydrogenase) subunit 1: gcvPA (LT974_08290), gcvPA (LT974_11400); glycine cleavage system P protein (glycine dehydrogenase) subunit 2: gcvPB (LT974_08285), gcvPB (LT974_11395).
2) [Protein]-S8-aminomethyldihydrolipoyllysine + Tetrahydrofolate <=> Dihydrolipoylprotein + 5,10-Methylenetetrahydrofolate + Ammonia (R04125, EC 2.1.2.10). Catalysed by glycine cleavage system T protein (aminomethyltransferase): LT974_00885, gcvT (LT974_08300), gcvT (LT974_11415).
3) Dihydrolipoylprotein => Lipoylprotein. Dihydrolipoylprotein + NAD+ <=> Lipoylprotein + NADH + H+ (R03815, EC 1.8.1.4). Catalysed by dihydrolipoyl dehydrogenase: lpdA.
4) From the substrate of step 2: Glycine + Tetrahydrofolate => Ammonia + 5,10-Methylenetetrahydrofolate. Glycine + Tetrahydrofolate + NAD+ <=> 5,10-Methylenetetrahydrofolate + Ammonia + CO2 + NADH + H+ (R01221, EC 1.4.1.27). Catalysed by glycine cleavage system P protein (glycine dehydrogenase) subunit 1: gcvPA; glycine cleavage system P protein (glycine dehydrogenase) subunit 2: gcvPB; dihydrolipoyl dehydrogenase: lpdA; glycine cleavage system T protein (aminomethyltransferase): LT974_00885, gcvT; glycine cleavage system H protein: gcvH (LT974_08295), gcvH (LT974_11410).

[Propanoyl-CoA metabolism, propanoyl-CoA => succinyl-CoA (module M00741, complete in this genome)]
1) Propanoyl-CoA => (S)-Methylmalonyl-CoA. ATP + Propanoyl-CoA + HCO3- <=> ADP + Orthophosphate + (S)-Methylmalonyl-CoA (R01859, EC 6.4.1.3). Catalysed by acetyl-CoA/propionyl-CoA/long-chain acyl-CoA carboxylase, biotin carboxylase, biotin carboxyl carrier protein: LT974_11155; acetyl-CoA/propionyl-CoA carboxylase carboxyl transferase subunit: LT974_11165; acetyl-CoA/propionyl-CoA carboxylase, PccX subunit: LT974_11160.
2) (S)-Methylmalonyl-CoA => (R)-Methylmalonyl-CoA. (R)-Methylmalonyl-CoA <=> (S)-Methylmalonyl-CoA (R02765, EC 5.1.99.1). Catalysed by methylmalonyl-CoA/ethylmalonyl-CoA epimerase: mce (LT974_03055).
3) (R)-Methylmalonyl-CoA <=> Succinyl-CoA (R00833, EC 5.4.99.2). Catalysed by methylmalonyl-CoA mutase, N-terminal domain: LT974_03065, LT974_03245; methylmalonyl-CoA mutase, C-terminal domain: LT974_03160.

[Dicarboxylate-hydroxybutyrate cycle (module M00374, partly present)]
1) Acetyl-CoA <=> Pyruvate. 2 Reduced ferredoxin + Acetyl-CoA + CO2 + 2 H+ <=> 2 Oxidized ferredoxin + Pyruvate + CoA (R01196, EC 1.2.7.1, 1.2.7.11). Catalysed by pyruvate ferredoxin oxidoreductase alpha subunit: LT974_11045; pyruvate ferredoxin oxidoreductase beta subunit: LT974_11050; 2-oxoglutarate/2-oxoacid ferredoxin oxidoreductase subunit alpha: LT974_03040; 2-oxoglutarate/2-oxoacid ferredoxin oxidoreductase subunit beta: LT974_03035.
2) Pyruvate => Phosphoenolpyruvate. ATP + Pyruvate + H2O <=> AMP + Phosphoenolpyruvate + Orthophosphate (R00199, EC 2.7.9.2). Catalysed by pyruvate, water dikinase: ppsA (LT974_02405).
3) Phosphoenolpyruvate => Oxaloacetate. Orthophosphate + Oxaloacetate <=> H2O + Phosphoenolpyruvate + CO2 (R00345, EC 4.1.1.31). Catalysed by phosphoenolpyruvate carboxylase: ppc (LT974_04510).
4) Oxaloacetate <=> (S)-Malate. Reaction R00342 (LT974_15405), as in step 10 of module M00009.
5) (S)-Malate <=> Fumarate. Reaction R01082 (LT974_07485), as in step 9 of module M00009.
6) Fumarate <=> Succinate. Reaction R02164 (LT974_09130, LT974_09125, sdhC, LT974_09120), as in step 8 of module M00009.
7) Succinate <=> Succinyl-CoA. Reaction R00405 (sucD, sucC), as in step 7 of module M00009.
8) Succinyl-CoA => Succinate semialdehyde. Reaction R09280. No gene is listed for this step.
9) Succinate semialdehyde <=> 4-Hydroxybutanoic acid. Reaction R09281. No gene is listed for this step.
10) 4-Hydroxybutanoic acid => 4-Hydroxybutyryl-CoA. Reaction R09279. No gene is listed for this step.
11) 4-Hydroxybutyryl-CoA <=> Crotonoyl-CoA. Reaction R10782. No gene is listed for this step.
12) Crotonoyl-CoA <=> (S)-3-Hydroxybutanoyl-CoA. (S)-3-Hydroxybutanoyl-CoA <=> Crotonoyl-CoA + H2O (R03026, EC 4.2.1.150, 4.2.1.17). Catalysed by short-chain-enoyl-CoA hydratase: LT974_02725; enoyl-CoA hydratase / 3-hydroxyacyl-CoA dehydrogenase: LT974_08775, LT974_09090.
13) (S)-3-Hydroxybutanoyl-CoA <=> Acetoacetyl-CoA. (S)-3-Hydroxybutanoyl-CoA + NAD+ <=> Acetoacetyl-CoA + NADH + H+ (R01975, EC 1.1.1.35). Catalysed by enoyl-CoA hydratase / 3-hydroxyacyl-CoA dehydrogenase: LT974_08775, LT974_09090.
14) Acetoacetyl-CoA <=> Acetyl-CoA. 2 Acetyl-CoA <=> CoA + Acetoacetyl-CoA (R00238, EC 2.3.1.9). Catalysed by acetyl-CoA C-acetyltransferase: LT974_03140, LT974_05405, LT974_08780.

[Glycolysis (Embden-Meyerhof pathway), glucose => pyruvate (module M00001, partly present)]
1) alpha-D-Glucose => alpha-D-Glucose 6-phosphate. ATP + alpha-D-Glucose <=> ADP + alpha-D-Glucose 6-phosphate (R01786, EC 2.7.1.2). Catalysed by glucokinase: LT974_00835.
2) alpha-D-Glucose 6-phosphate <=> D-Fructose 6-phosphate (R13199, EC 5.3.1.9). Catalysed by glucose-6-phosphate isomerase: LT974_13280.
3) D-Fructose 6-phosphate => D-Fructose 1,6-bisphosphate. Reaction R00756 or R05805. No gene is listed for this step.
4) D-Fructose 1,6-bisphosphate <=> Glycerone phosphate + D-Glyceraldehyde 3-phosphate (R01068, EC 4.1.2.13). Catalysed by fructose-bisphosphate aldolase, class I: LT974_04785, LT974_09805; fructose-bisphosphate aldolase / 2-amino-3,7-dideoxy-D-threo-hept-6-ulosonate synthase: LT974_02305.
5) Glycerone phosphate <=> D-Glyceraldehyde 3-phosphate. Reaction R01015 (tpiA), as in step 1 of module M00002.
6) D-Glyceraldehyde 3-phosphate <=> 3-Phospho-D-glyceroyl phosphate. Reaction R01061 (LT974_01205), as in step 2 of module M00002. Alternatively: Reaction R01063 (LT974_01205), as in step 2 of module M00002.
7) 3-Phospho-D-glyceroyl phosphate <=> 3-Phospho-D-glycerate. Reaction R01512 (pgk), as in step 3 of module M00002.
8) 3-Phospho-D-glycerate <=> 2-Phospho-D-glycerate. Reaction R01518 (gpmI), as in step 4 of module M00002.
9) 2-Phospho-D-glycerate <=> Phosphoenolpyruvate. Reaction R00658 (eno), as in step 5 of module M00002.
10) Phosphoenolpyruvate => Pyruvate. Reaction R00200 (pyk), as in step 6 of module M00002.

[Formaldehyde assimilation, serine pathway (module M00346, partly present)]
1) Glycine => L-Serine. 5,10-Methylenetetrahydrofolate + Glycine + H2O <=> Tetrahydrofolate + L-Serine (R00945, EC 2.1.2.1). Catalysed by glycine hydroxymethyltransferase: LT974_10115.
2) L-Serine => Hydroxypyruvate. L-Serine + Glyoxylate <=> Hydroxypyruvate + Glycine (R00588, EC 2.6.1.45). Catalysed by alanine-glyoxylate transaminase / serine-glyoxylate transaminase / serine-pyruvate transaminase: LT974_10565.
3) Hydroxypyruvate => D-Glycerate. Reaction R01388. No gene is listed for this step.
4) D-Glycerate => 2-Phospho-D-glycerate. D-Glycerate + ATP <=> 2-Phospho-D-glycerate + ADP (R08572, EC 2.7.1.165). Catalysed by glycerate 2-kinase: LT974_05380.
5) 2-Phospho-D-glycerate <=> Phosphoenolpyruvate. Reaction R00658 (eno), as in step 5 of module M00002.
6) Phosphoenolpyruvate => Oxaloacetate. Reaction R00345 (ppc), as in step 3 of module M00374.
7) Oxaloacetate <=> (S)-Malate. Reaction R00342 (LT974_15405), as in step 10 of module M00009.
8) (S)-Malate => L-Malyl-CoA. Reaction R01256. No gene is listed for this step.
9) L-Malyl-CoA <=> Glyoxylate. Reaction R00473 (LT974_13710), as in step 5 of module M00012.
10) Glyoxylate => Glycine. Reaction R00588 (LT974_10565), as in step 2 of module M00346.

[Semi-phosphorylative Entner-Doudoroff pathway, gluconate => glycerate-3P (module M00308, partly present)]
1) D-Gluconic acid => 2-Dehydro-3-deoxy-D-gluconate. D-Gluconic acid <=> 2-Dehydro-3-deoxy-D-gluconate + H2O (R01538, EC 4.2.1.140). Catalysed by gluconate/galactonate dehydratase: LT974_02950, LT974_08915.
2) 2-Dehydro-3-deoxy-D-gluconate => 2-Dehydro-3-deoxy-6-phospho-D-gluconate. ATP + 2-Dehydro-3-deoxy-D-gluconate <=> ADP + 2-Dehydro-3-deoxy-6-phospho-D-gluconate (R01541, EC 2.7.1.45). Catalysed by 2-dehydro-3-deoxygluconokinase: LT974_01605.
3) 2-Dehydro-3-deoxy-6-phospho-D-gluconate <=> D-Glyceraldehyde 3-phosphate + Pyruvate. Reaction R05605. No gene is listed for this step.
4) D-Glyceraldehyde 3-phosphate <=> 3-Phospho-D-glyceroyl phosphate. Reaction R01061 (LT974_01205), as in step 2 of module M00002. Alternatively: Reaction R01063 (LT974_01205), as in step 2 of module M00002.
5) 3-Phospho-D-glyceroyl phosphate <=> 3-Phospho-D-glycerate. Reaction R01512 (pgk), as in step 3 of module M00002.

[Semi-phosphorylative Entner-Doudoroff pathway, gluconate/galactonate => glycerate-3P (module M00633, partly present)]
1) D-Gluconic acid => 2-Dehydro-3-deoxy-D-gluconate. Reaction R01538 (LT974_02950, LT974_08915), as in step 1 of module M00308.
2) 2-Dehydro-3-deoxy-D-gluconate => 2-Dehydro-3-deoxy-6-phospho-D-gluconate. Reaction R01541 (LT974_01605), as in step 2 of module M00308.
3) 2-Dehydro-3-deoxy-6-phospho-D-gluconate <=> D-Glyceraldehyde 3-phosphate + Pyruvate. Reaction R05605. No gene is listed for this step.
4) New starting compound: D-Galactonate => 2-Dehydro-3-deoxy-D-galactonate. D-Galactonate <=> 2-Dehydro-3-deoxy-D-galactonate + H2O (R03033, EC 4.2.1.140). Catalysed by gluconate/galactonate dehydratase: LT974_02950, LT974_08915.
5) 2-Dehydro-3-deoxy-D-galactonate => 2-Dehydro-3-deoxy-6-phospho-D-galactonate. Reaction R03387. No gene is listed for this step.
6) 2-Dehydro-3-deoxy-6-phospho-D-galactonate => D-Glyceraldehyde 3-phosphate. Reaction R01064. No gene is listed for this step.
7) D-Glyceraldehyde 3-phosphate => 3-Phospho-D-glycerate. D-Glyceraldehyde 3-phosphate + NADP+ + H2O <=> 3-Phospho-D-glycerate + NADPH + H+ (R01058, EC 1.2.1.90). Catalysed by glyceraldehyde-3-phosphate dehydrogenase [NAD(P)+]: LT974_05480, LT974_09800. Alternatively: D-Glyceraldehyde 3-phosphate + NAD+ + H2O <=> 3-Phospho-D-glycerate + NADH + H+ (R10860, EC 1.2.1.90). Catalysed by glyceraldehyde-3-phosphate dehydrogenase [NAD(P)+]: LT974_05480, LT974_09800.

[Serine biosynthesis, glycerate-3P => serine (module M00020, partly present)]
1) 3-Phospho-D-glycerate => 3-Phosphonooxypyruvate. 3-Phospho-D-glycerate + NAD+ <=> 3-Phosphonooxypyruvate + NADH + H+ (R01513, EC 1.1.1.95). Catalysed by D-3-phosphoglycerate dehydrogenase / 2-oxoglutarate reductase: serA (LT974_00130), LT974_08455.
2) 3-Phosphonooxypyruvate => O-Phospho-L-serine. Reaction R04173. No gene is listed for this step.
3) O-Phospho-L-serine => L-Serine. O-Phospho-L-serine + H2O <=> L-Serine + Orthophosphate (R00582, EC 3.1.3.3). Catalysed by phosphoserine phosphatase: serB (LT974_00135).

[Further reactions]
  Acetyl-CoA => Malonyl-CoA. ATP + Acetyl-CoA + HCO3- <=> ADP + Orthophosphate + Malonyl-CoA (R00742, EC 6.4.1.2). Catalysed by acetyl-CoA/propionyl-CoA/long-chain acyl-CoA carboxylase, biotin carboxylase, biotin carboxyl carrier protein: LT974_11155; acetyl-CoA/propionyl-CoA carboxylase carboxyl transferase subunit: LT974_11165; acetyl-CoA/propionyl-CoA carboxylase, PccX subunit: LT974_11160.
  (2S)-Ethylmalonyl-CoA <=> (2R)-Ethylmalonyl-CoA (R09979, EC 5.1.99.1). Catalysed by methylmalonyl-CoA/ethylmalonyl-CoA epimerase: mce.
  D-Fructose 1,6-bisphosphate => D-Fructose 6-phosphate. D-Fructose 1,6-bisphosphate + H2O <=> D-Fructose 6-phosphate + Orthophosphate (R00762, EC 3.1.3.11). Catalysed by fructose-1,6-bisphosphatase I: LT974_04780.
  D-Erythrose 4-phosphate + Glycerone phosphate => Sedoheptulose 1,7-bisphosphate. Sedoheptulose 1,7-bisphosphate <=> Glycerone phosphate + D-Erythrose 4-phosphate (R01829, EC 4.1.2.13). Catalysed by fructose-bisphosphate aldolase, class I: LT974_04785, LT974_09805.
  D-Ribose 5-phosphate <=> D-Ribulose 5-phosphate (R01056, EC 5.3.1.6). Catalysed by ribose 5-phosphate isomerase A: rpiA (LT974_00215).
  Glyoxylate + L-Glutamate => 2-Oxoglutarate + Glycine. Glycine + 2-Oxoglutarate <=> Glyoxylate + L-Glutamate (R00372, EC 2.6.1.44). Catalysed by alanine-glyoxylate transaminase / serine-glyoxylate transaminase / serine-pyruvate transaminase: LT974_10565.
  Glyoxylate => Glycine. L-Alanine + Glyoxylate <=> Pyruvate + Glycine (R00369, EC 2.6.1.44). Catalysed by alanine-glyoxylate transaminase / serine-glyoxylate transaminase / serine-pyruvate transaminase: LT974_10565.
  5-Formyl-5,6,7,8-tetrahydromethanopterin <=> 5,10-Methenyltetrahydromethanopterin. 5,10-Methenyltetrahydromethanopterin + H2O <=> 5-Formyl-5,6,7,8-tetrahydromethanopterin + H+ (R03464, EC 3.5.4.27). Catalysed by methenyltetrahydromethanopterin cyclohydrolase: mch (LT974_11800).
  5,10-Methylenetetrahydromethanopterin => 5-Methyl-5,6,7,8-tetrahydromethanopterin. 5,10-Methylenetetrahydromethanopterin + Reduced coenzyme F420 <=> 5-Methyl-5,6,7,8-tetrahydromethanopterin + Coenzyme F420 (R04464, EC 1.5.98.2). Catalysed by 5,10-methylenetetrahydromethanopterin reductase: LT974_14745.
  Coenzyme M 7-mercaptoheptanoylthreonine-phosphate heterodisulfide => Coenzyme B + Coenzyme M. Coenzyme B + Coenzyme M + 2 Reduced ferredoxin + 2 CO2 + 2 H+ <=> Coenzyme M 7-mercaptoheptanoylthreonine-phosphate heterodisulfide + 2 Oxidized ferredoxin + 2 Formate (R11944, EC 1.8.98.6). Catalysed by formate dehydrogenase (coenzyme F420) alpha subunit: fdhF (LT974_10300).
  Acetate => Acetyl-CoA. ATP + Acetate + CoA <=> AMP + Diphosphate + Acetyl-CoA (R00235, EC 6.2.1.1). Catalysed by acetyl-CoA synthetase: LT974_03080, acs (LT974_08970), acs (LT974_08990).
  10-Formyltetrahydrofolate => 5,10-Methenyltetrahydrofolate. 5,10-Methenyltetrahydrofolate + H2O <=> 10-Formyltetrahydrofolate + H+ (R01655, EC 3.5.4.9). Catalysed by methylenetetrahydrofolate dehydrogenase (NADP+) / methenyltetrahydrofolate cyclohydrolase: LT974_10110.
  5,10-Methenyltetrahydrofolate => 5,10-Methylenetetrahydrofolate. 5,10-Methylenetetrahydrofolate + NADP+ <=> 5,10-Methenyltetrahydrofolate + NADPH (R01220, EC 1.5.1.5). Catalysed by methylenetetrahydrofolate dehydrogenase (NADP+) / methenyltetrahydrofolate cyclohydrolase: LT974_10110.
  Oxaloacetate => Phosphoenolpyruvate. ATP + Oxaloacetate <=> ADP + Phosphoenolpyruvate + CO2 (R00341, EC 4.1.1.49). Catalysed by phosphoenolpyruvate carboxykinase (ATP): LT974_07920.
  (S)-Malate <=> Pyruvate + CO2. (S)-Malate + NADP+ <=> Pyruvate + CO2 + NADPH + H+ (R00216, EC 1.1.1.40). Catalysed by malate dehydrogenase (oxaloacetate-decarboxylating)(NADP+): LT974_11520.
  O-Acetyl-L-serine + Hydrogen sulfide => L-Cysteine. O-Acetyl-L-serine + Hydrogen sulfide <=> L-Cysteine + Acetate (R00897, EC 2.5.1.47). Catalysed by cysteine synthase: cysK (LT974_00280), LT974_03435, LT974_09160.
  D-Ribose 5-phosphate <=> 5-Phospho-alpha-D-ribose 1-diphosphate. ATP + D-Ribose 5-phosphate <=> AMP + 5-Phospho-alpha-D-ribose 1-diphosphate (R01049, EC 2.7.6.1). Catalysed by ribose-phosphate pyrophosphokinase: prs (LT974_14255).
  2-Oxoglutarate <=> L-Glutamate. L-Glutamate + NADP+ + H2O <=> 2-Oxoglutarate + Ammonia + NADPH + H+ (R00248, EC 1.4.1.3). Catalysed by glutamate dehydrogenase (NAD(P)+): LT974_03340, LT974_04630, LT974_07885.
  D-Glyceraldehyde => D-Glycerate. D-Glyceraldehyde + H2O + Oxidized ferredoxin <=> D-Glycerate + H+ + Reduced ferredoxin (R08571, EC 1.2.7.5). Catalysed by aldehyde:ferredoxin oxidoreductase: LT974_00420, LT974_04390, LT974_07690, LT974_10485.
  Pyruvate => Acetyl-CoA. Pyruvate + CoA + NAD+ <=> Acetyl-CoA + CO2 + NADH + H+ (R00209, EC 1.2.1.104). Catalysed by pyruvate dehydrogenase E1 component subunit alpha: LT974_08600, LT974_13060, pdhA (LT974_15250); pyruvate dehydrogenase E1 component subunit beta: LT974_08595, LT974_15255; dihydrolipoyl dehydrogenase: lpdA; pyruvate dehydrogenase E2 component (dihydrolipoyllysine-residue acetyltransferase): LT974_08590, LT974_15260.
  (S)-3-Hydroxybutanoyl-CoA <=> Acetoacetyl-CoA. (S)-3-Hydroxybutanoyl-CoA + NADP+ <=> Acetoacetyl-CoA + NADPH + H+ (R01976, EC 1.1.1.157). Catalysed by 3-hydroxybutyryl-CoA dehydrogenase: LT974_04795.
  2-Oxoglutarate => Succinyl-CoA. 2-Oxoglutarate + CoA + NAD+ <=> Succinyl-CoA + CO2 + NADH + H+ (R08549, EC 1.2.1.105). Catalysed by dihydrolipoyl dehydrogenase: lpdA.
  alpha-D-Glucose 6-phosphate <=> beta-D-Fructose 6-phosphate (R02740, EC 5.3.1.9). Catalysed by glucose-6-phosphate isomerase: LT974_13280.
  L-Serine => Ammonia + Pyruvate. L-Serine <=> Pyruvate + Ammonia (R00220, EC 4.3.1.19). Catalysed by threonine dehydratase: ilvA (LT974_08305), ilvA (LT974_13775).
  Ammonia => Carbamoyl phosphate. ATP + Ammonia + HCO3- <=> ADP + Carbamoyl phosphate + H2O (R00150, EC 2.7.2.2). Catalysed by carbamate kinase: LT974_14980.
  Formate => CO2. Formate + NAD+ <=> H+ + CO2 + NADH (R00519, EC 1.17.1.9). Catalysed by formate dehydrogenase major subunit: LT974_04355; formate dehydrogenase iron-sulfur subunit: LT974_04350.
  Formate => CO2. Formate + Coenzyme F420 <=> CO2 + Reduced coenzyme F420 (R10797, EC 1.17.98.3). Catalysed by formate dehydrogenase (coenzyme F420) alpha subunit: fdhF.
  Links beta-D-Glucose and D-Glucono-1,5-lactone. beta-D-Glucose + NAD+ <=> D-Glucono-1,5-lactone + NADH + H+ (R01520, EC 1.1.1.47). Catalysed by glucose 1-dehydrogenase: LT974_10405.
  Links beta-D-Glucose and D-Glucono-1,5-lactone. beta-D-Glucose + NADP+ <=> D-Glucono-1,5-lactone + NADPH + H+ (R01521, EC 1.1.1.47). Catalysed by glucose 1-dehydrogenase: LT974_10405.

[Other genes on the map]
  LT974_02970: glucose 1-dehydrogenase [K22969; EC 1.1.1.47]

[Modules complete in this genome]
  Citrate cycle, first carbon oxidation, oxaloacetate => 2-oxoglutarate (M00010)
  Citrate cycle, second carbon oxidation, 2-oxoglutarate => oxaloacetate (M00011)
  Glyoxylate cycle (M00012)
  Glycolysis, core module involving three-carbon compounds (M00002)
  PRPP biosynthesis, ribose-5P => PRPP (M00005)
  Pentose phosphate pathway, oxidative phase, glucose-6P => ribulose-5P (M00006)
  Citrate cycle (TCA cycle, Krebs cycle) (M00009)
  Propanoyl-CoA metabolism, propanoyl-CoA => succinyl-CoA (M00741)
  Glycine cleavage system (M00621)
  CAM (Crassulacean acid metabolism), dark (M00168)
  Pyruvate oxidation, pyruvate => acetyl-CoA (M00307)
